One subsystem of Path2Models BMID000000141404, a genome-scale metabolic model of Helicobacter pylori (strain B8): 9 reactions and 8 genes.
The model assigns no subsystems; reactions are grouped by the KEGG pathway of their KEGG reaction, so a group may be only a fragment of its pathway. Arrows are two-way because the pipeline did not curate directions.

reaction | equation | compartment | EC | gene rule | PMID
pyridoxine 5'-phosphate synthase | H(+) + 2 H2O + pyridoxine 5'-phosphate(2-) + phosphate <=> 3-ammonio-2-oxopropyl phosphate(1-) + 1-deoxy-D-xylulose 5-phosphate(2-) | intracellular | 2.6.99.2 | HPB8_1635 or MetaCyc_GJAE_1668_MONOMER | -
R07406 | 2 H(+) + (2S)-2-amino-3-oxo-4-(phosphonatooxy)butanoate <=> 3-ammonio-2-oxopropyl phosphate(1-) + CO(2) | intracellular | 1.1.1.262 | - | -
Pyridoxine:NADP+ 4-oxidoreductase | H(+) + pyridoxal + NADPH <=> pyridoxine + NADP(+) | intracellular | 1.1.1.65 | MetaCyc_GJAE_302_MONOMER | -
Pyridoxine 5-phosphate:oxygen oxidoreductase | dioxygen + pyridoxine 5'-phosphate(2-) <=> pyridoxal 5'-phosphate + hydrogen peroxide | intracellular | 1.4.3.5 | - | -
O-Phospho-4-hydroxy-L-threonine phospho-lyase (adding water) | H2O + 4-(phosphonooxy)-L-threonine <=> 4-hydroxy-L-threonine + phosphate | intracellular | 4.2.3.1 | HPB8_1468 | -
NAD-dependent threonine 4-phosphate dehydrogenase | 2 H(+) + NADH(2-) + (2S)-2-amino-3-oxo-4-(phosphonatooxy)butanoate <=> 4-(phosphonooxy)-L-threonine + NAD(+) | intracellular | 1.1.1.262 | HPB8_1634 or MetaCyc_GJAE_1667_MONOMER | -
4-phospho-D-erythronate:NAD+ 2-oxidoreductase | H(+) + NADH(2-) + (R)-3-hydroxy-2-oxo-4-(phosphonatoooxy)butanoate <=> 4-O-phosphonato-D-erythronate(3-) + NAD(+) | intracellular | 1.1.1.290 | MetaCyc_GJAE_458_MONOMER | -
D-erythrose 4-phosphate:NAD+ oxidoreductase | H2O + D-erythrose 4-phosphate(2-) + NAD(+) <=> 2 H(+) + NADH(2-) + 4-O-phosphonato-D-erythronate(3-) | intracellular | 1.2.1.72 | MetaCyc_GJAE_131_MONOMER | -
O-Phospho-4-hydroxy-L-threonine:2-oxoglutarate aminotransferase | 2-oxoglutarate + 4-(phosphonooxy)-L-threonine <=> (R)-3-hydroxy-2-oxo-4-(phosphonatoooxy)butanoate + L-glutamate | intracellular | 2.6.1.52 | - | -

Genes: HPB8_1468, HPB8_1634, MetaCyc_GJAE_1667_MONOMER, HPB8_1635, MetaCyc_GJAE_1668_MONOMER, MetaCyc_GJAE_302_MONOMER, MetaCyc_GJAE_458_MONOMER, MetaCyc_GJAE_131_MONOMER

Subsystem: Vitamin B6 metabolism